One subsystem of The Consensus Genome-Scale Metabolic Model of Yeast (cltorrealba/DC_dFBA_Zenteno), a genome-scale metabolic model of Saccharomyces cerevisiae S288C: 365 reactions and 30 genes (part 1 of 3).

1. alcohol dehydrogenase (glycerol, NADP), EC 1.1.1.-, 1.1.1.21
   D-glyceraldehyde + H+ + NADPH => glycerol + NADP(+)  (cytoplasm)
   Genes: YPR1 [YDR368W] or GRE3 [YHR104W]
   Evidence: PMID 12210903
   KEGG R01041; MetaNetX MNXR95711

2. glycerol dehydrogenase (NADP-dependent), EC 1.1.1.156
   glycerol + NADP(+) => glycerone + H+ + NADPH  (cytoplasm)
   Genes: GCY1 [YOR120W]
   Evidence: PMID 11113971
   KEGG R01039; MetaNetX MNXR100327 Closed in the default model.

3. dihydroxyacetone kinase, EC 2.7.1.28, 2.7.1.29
   ATP + glycerone => ADP + dihydroxyacetone phosphate + H+  (cytoplasm)
   Genes: DAK2 [YFL053W] or DAK1 [YML070W]
   KEGG R01011; MetaNetX MNXR97361

4. glycerol kinase, EC 2.7.1.30
   ATP + glycerol => ADP + glycerol 3-phosphate + H+  (cytoplasm)
   Genes: GUT1 [YHL032C]
   KEGG R00847; MetaNetX MNXR100348

5. glycerol-3-phosphatase, EC 3.1.3.21
   glycerol 3-phosphate + H2O => glycerol + phosphate  (cytoplasm)
   Genes: GPP2 [YER062C] or GPP1 [YIL053W]
   KEGG R00841; MetaNetX MNXR99894

6. glycerol-3-phosphate acyltransferase (16:0), ER membrane, EC 2.3.1.15, 2.3.1.42
   2 H+ + palmitoyl-CoA + glycerol 3-phosphate => coenzyme A + 1-acyl-sn-glycerol 3-phosphate (16:0)  (endoplasmic reticulum membrane)
   Genes: SCT1 [YBL011W] or GPT2 [YKR067W]
   Evidence: PMID 22345606
   Note: model.S(1281,1000) curated (PR #222)

7. 1-acyl-sn-glycerol-3-phosphate acyltransferase (1-16:0, 2-16:1), ER membrane, EC 2.3.1.23, 2.3.1.51
   palmitoleoyl-CoA(4-) + 1-acyl-sn-glycerol 3-phosphate (16:0) => coenzyme A + phosphatidate (1-16:0, 2-16:1)  (endoplasmic reticulum membrane)
   Genes: ALE1 [YOR175C]
   Evidence: PMID 22345606

8. PA phosphatase (1-16:0, 2-16:1), ER membrane, EC 3.1.3.4
   H2O + phosphatidate (1-16:0, 2-16:1) => 2 H+ + phosphate + diglyceride (1-16:0, 2-16:1)  (endoplasmic reticulum membrane)
   Genes: PAH1 [YMR165C]
   Evidence: PMID 22345606
   Note: model.S(1281,1036) curated (PR #222)

9. diacylglycerol acyltransferase (1-16:0, 2-16:1, 3-16:0), ER membrane, EC 2.3.1.20, 2.3.1.22, 2.3.1.26
   palmitoyl-CoA + diglyceride (1-16:0, 2-16:1) => coenzyme A + triglyceride (1-16:0, 2-16:1, 3-16:0)  (endoplasmic reticulum membrane)
   Genes: ARE1 [YCR048W] or ARE2 [YNR019W] or DGA1 [YOR245C]
   Evidence: PMID 22345606

10. diacylglycerol acyltransferase (1-16:0, 2-16:1, 3-16:1), ER membrane, EC 2.3.1.20, 2.3.1.22, 2.3.1.26
   palmitoleoyl-CoA(4-) + diglyceride (1-16:0, 2-16:1) => coenzyme A + triglyceride (1-16:0, 2-16:1, 3-16:1)  (endoplasmic reticulum membrane)
   Genes: ARE1 [YCR048W] or ARE2 [YNR019W] or DGA1 [YOR245C]
   Evidence: PMID 22345606

11. PE (1-16:0, 2-16:1) diacylglycerol (1-16:0, 2-16:1) acyltransferase, ER membrane, EC 2.3.1.158
   diglyceride (1-16:0, 2-16:1) + phosphatidylethanolamine (1-16:0, 2-16:1) <=> triglyceride (1-16:0, 2-16:1, 3-16:1) + 1-acylglycerophosphoethanolamine (16:0)  (endoplasmic reticulum membrane)
   Genes: LRO1 [YNR008W]
   Evidence: PMID 22345606

12. PE (1-16:1, 2-16:1) diacylglycerol (1-16:0, 2-16:1) acyltransferase, ER membrane, EC 2.3.1.158
   diglyceride (1-16:0, 2-16:1) + phosphatidylethanolamine (1-16:1, 2-16:1) <=> triglyceride (1-16:0, 2-16:1, 3-16:1) + 1-acylglycerophosphoethanolamine (16:1)  (endoplasmic reticulum membrane)
   Genes: LRO1 [YNR008W]
   Evidence: PMID 22345606

13. PE (1-18:0, 2-16:1) diacylglycerol (1-16:0, 2-16:1) acyltransferase, ER membrane, EC 2.3.1.158
   diglyceride (1-16:0, 2-16:1) + phosphatidylethanolamine (1-18:0, 2-16:1) <=> triglyceride (1-16:0, 2-16:1, 3-16:1) + 1-acylglycerophosphoethanolamine (18:0)  (endoplasmic reticulum membrane)
   Genes: LRO1 [YNR008W]
   Evidence: PMID 22345606

14. PE (1-18:1, 2-16:1) diacylglycerol (1-16:0, 2-16:1) acyltransferase, ER membrane, EC 2.3.1.158
   diglyceride (1-16:0, 2-16:1) + phosphatidylethanolamine (1-18:1, 2-16:1) <=> triglyceride (1-16:0, 2-16:1, 3-16:1) + 1-acylglycerophosphoethanolamine (18:1)  (endoplasmic reticulum membrane)
   Genes: LRO1 [YNR008W]
   Evidence: PMID 22345606

15. PC (1-16:0, 2-16:1) diacylglycerol (1-16:0, 2-16:1) acyltransferase, ER membrane, EC 2.3.1.158
   diglyceride (1-16:0, 2-16:1) + phosphatidylcholine (1-16:0, 2-16:1) <=> triglyceride (1-16:0, 2-16:1, 3-16:1) + 1-acylglycerophosphocholine (16:0)  (endoplasmic reticulum membrane)
   Genes: LRO1 [YNR008W]
   Evidence: PMID 22345606

16. PC (1-16:1, 2-16:1) diacylglycerol (1-16:0, 2-16:1) acyltransferase, ER membrane, EC 2.3.1.158
   diglyceride (1-16:0, 2-16:1) + phosphatidylcholine (1-16:1, 2-16:1) <=> triglyceride (1-16:0, 2-16:1, 3-16:1) + 1-acylglycerophosphocholine (16:1)  (endoplasmic reticulum membrane)
   Genes: LRO1 [YNR008W]
   Evidence: PMID 22345606

17. PC (1-18:0, 2-16:1) diacylglycerol (1-16:0, 2-16:1) acyltransferase, ER membrane, EC 2.3.1.158
   diglyceride (1-16:0, 2-16:1) + phosphatidylcholine (1-18:0, 2-16:1) <=> triglyceride (1-16:0, 2-16:1, 3-16:1) + 1-acylglycerophosphocholine (18:0)  (endoplasmic reticulum membrane)
   Genes: LRO1 [YNR008W]
   Evidence: PMID 22345606

18. PC (1-18:1, 2-16:1) diacylglycerol (1-16:0, 2-16:1) acyltransferase, ER membrane, EC 2.3.1.158
   diglyceride (1-16:0, 2-16:1) + phosphatidylcholine (1-18:1, 2-16:1) <=> triglyceride (1-16:0, 2-16:1, 3-16:1) + 1-acylglycerophosphocholine (18:1)  (endoplasmic reticulum membrane)
   Genes: LRO1 [YNR008W]
   Evidence: PMID 22345606

19. PC (1-18:1, 2-18:1) diacylglycerol (1-16:0, 2-16:1) acyltransferase, ER membrane, EC 2.3.1.158
   diglyceride (1-16:0, 2-16:1) + phosphatidylcholine (1-18:1, 2-18:1) <=> triglyceride (1-16:0, 2-16:1, 3-18:1) + 1-acylglycerophosphocholine (18:1)  (endoplasmic reticulum membrane)
   Genes: LRO1 [YNR008W]
   Evidence: PMID 22345606

20. PE (1-16:0, 2-18:1) diacylglycerol (1-16:0, 2-16:1) acyltransferase, ER membrane, EC 2.3.1.158
   diglyceride (1-16:0, 2-16:1) + phosphatidylethanolamine (1-16:0, 2-18:1) <=> triglyceride (1-16:0, 2-16:1, 3-18:1) + 1-acylglycerophosphoethanolamine (16:0)  (endoplasmic reticulum membrane)
   Genes: LRO1 [YNR008W]
   Evidence: PMID 22345606

21. PE (1-16:1, 2-18:1) diacylglycerol (1-16:0, 2-16:1) acyltransferase, ER membrane, EC 2.3.1.158
   diglyceride (1-16:0, 2-16:1) + phosphatidylethanolamine (1-16:1, 2-18:1) <=> triglyceride (1-16:0, 2-16:1, 3-18:1) + 1-acylglycerophosphoethanolamine (16:1)  (endoplasmic reticulum membrane)
   Genes: LRO1 [YNR008W]
   Evidence: PMID 22345606

22. PE (1-18:0, 2-18:1) diacylglycerol (1-16:0, 2-16:1) acyltransferase, ER membrane, EC 2.3.1.158
   diglyceride (1-16:0, 2-16:1) + phosphatidylethanolamine (1-18:0, 2-18:1) <=> triglyceride (1-16:0, 2-16:1, 3-18:1) + 1-acylglycerophosphoethanolamine (18:0)  (endoplasmic reticulum membrane)
   Genes: LRO1 [YNR008W]
   Evidence: PMID 22345606

23. PE (1-18:1, 2-18:1) diacylglycerol (1-16:0, 2-16:1) acyltransferase, ER membrane, EC 2.3.1.158
   diglyceride (1-16:0, 2-16:1) + phosphatidylethanolamine (1-18:1, 2-18:1) <=> triglyceride (1-16:0, 2-16:1, 3-18:1) + 1-acylglycerophosphoethanolamine (18:1)  (endoplasmic reticulum membrane)
   Genes: LRO1 [YNR008W]
   Evidence: PMID 22345606

24. PC (1-16:0, 2-18:1) diacylglycerol (1-16:0, 2-16:1) acyltransferase, ER membrane, EC 2.3.1.158
   diglyceride (1-16:0, 2-16:1) + phosphatidylcholine (1-16:0, 2-18:1) <=> triglyceride (1-16:0, 2-16:1, 3-18:1) + 1-acylglycerophosphocholine (16:0)  (endoplasmic reticulum membrane)
   Genes: LRO1 [YNR008W]
   Evidence: PMID 22345606

25. PC (1-16:1, 2-18:1) diacylglycerol (1-16:0, 2-16:1) acyltransferase, ER membrane, EC 2.3.1.158
   diglyceride (1-16:0, 2-16:1) + phosphatidylcholine (1-16:1, 2-18:1) <=> triglyceride (1-16:0, 2-16:1, 3-18:1) + 1-acylglycerophosphocholine (16:1)  (endoplasmic reticulum membrane)
   Genes: LRO1 [YNR008W]
   Evidence: PMID 22345606

26. PC (1-18:0, 2-18:1) diacylglycerol (1-16:0, 2-16:1) acyltransferase, ER membrane, EC 2.3.1.158
   diglyceride (1-16:0, 2-16:1) + phosphatidylcholine (1-18:0, 2-18:1) <=> triglyceride (1-16:0, 2-16:1, 3-18:1) + 1-acylglycerophosphocholine (18:0)  (endoplasmic reticulum membrane)
   Genes: LRO1 [YNR008W]
   Evidence: PMID 22345606

27. PC (1-18:0, 2-16:1) diacylglycerol (1-16:1, 2-16:1) acyltransferase, ER membrane, EC 2.3.1.158
   diglyceride (1-16:1, 2-16:1) + phosphatidylcholine (1-18:0, 2-16:1) <=> triglyceride (1-16:1, 2-16:1, 3-16:1) + 1-acylglycerophosphocholine (18:0)  (endoplasmic reticulum membrane)
   Genes: LRO1 [YNR008W]
   Evidence: PMID 22345606

28. PE (1-16:0, 2-16:1) diacylglycerol (1-16:1, 2-16:1) acyltransferase, ER membrane, EC 2.3.1.158
   diglyceride (1-16:1, 2-16:1) + phosphatidylethanolamine (1-16:0, 2-16:1) <=> triglyceride (1-16:1, 2-16:1, 3-16:1) + 1-acylglycerophosphoethanolamine (16:0)  (endoplasmic reticulum membrane)
   Genes: LRO1 [YNR008W]
   Evidence: PMID 22345606

29. PE (1-16:1, 2-16:1) diacylglycerol (1-16:1, 2-16:1) acyltransferase, ER membrane, EC 2.3.1.158
   diglyceride (1-16:1, 2-16:1) + phosphatidylethanolamine (1-16:1, 2-16:1) <=> triglyceride (1-16:1, 2-16:1, 3-16:1) + 1-acylglycerophosphoethanolamine (16:1)  (endoplasmic reticulum membrane)
   Genes: LRO1 [YNR008W]
   Evidence: PMID 22345606

30. PE (1-18:0, 2-16:1) diacylglycerol (1-16:1, 2-16:1) acyltransferase, ER membrane, EC 2.3.1.158
   diglyceride (1-16:1, 2-16:1) + phosphatidylethanolamine (1-18:0, 2-16:1) <=> triglyceride (1-16:1, 2-16:1, 3-16:1) + 1-acylglycerophosphoethanolamine (18:0)  (endoplasmic reticulum membrane)
   Genes: LRO1 [YNR008W]
   Evidence: PMID 22345606

31. PE (1-18:1, 2-16:1) diacylglycerol (1-16:1, 2-16:1) acyltransferase, ER membrane, EC 2.3.1.158
   diglyceride (1-16:1, 2-16:1) + phosphatidylethanolamine (1-18:1, 2-16:1) <=> triglyceride (1-16:1, 2-16:1, 3-16:1) + 1-acylglycerophosphoethanolamine (18:1)  (endoplasmic reticulum membrane)
   Genes: LRO1 [YNR008W]
   Evidence: PMID 22345606

32. PC (1-16:0, 2-16:1) diacylglycerol (1-16:1, 2-16:1) acyltransferase, ER membrane, EC 2.3.1.158
   diglyceride (1-16:1, 2-16:1) + phosphatidylcholine (1-16:0, 2-16:1) <=> triglyceride (1-16:1, 2-16:1, 3-16:1) + 1-acylglycerophosphocholine (16:0)  (endoplasmic reticulum membrane)
   Genes: LRO1 [YNR008W]
   Evidence: PMID 22345606

33. PC (1-16:1, 2-16:1) diacylglycerol (1-16:1, 2-16:1) acyltransferase, ER membrane, EC 2.3.1.158
   diglyceride (1-16:1, 2-16:1) + phosphatidylcholine (1-16:1, 2-16:1) <=> triglyceride (1-16:1, 2-16:1, 3-16:1) + 1-acylglycerophosphocholine (16:1)  (endoplasmic reticulum membrane)
   Genes: LRO1 [YNR008W]
   Evidence: PMID 22345606

34. PC (1-18:1, 2-16:1) diacylglycerol (1-16:1, 2-16:1) acyltransferase, ER membrane, EC 2.3.1.158
   diglyceride (1-16:1, 2-16:1) + phosphatidylcholine (1-18:1, 2-16:1) <=> triglyceride (1-16:1, 2-16:1, 3-16:1) + 1-acylglycerophosphocholine (18:1)  (endoplasmic reticulum membrane)
   Genes: LRO1 [YNR008W]
   Evidence: PMID 22345606

35. PC (1-18:1, 2-18:1) diacylglycerol (1-16:1, 2-16:1) acyltransferase, ER membrane, EC 2.3.1.158
   diglyceride (1-16:1, 2-16:1) + phosphatidylcholine (1-18:1, 2-18:1) <=> triglyceride (1-16:1, 2-16:1, 3-18:1) + 1-acylglycerophosphocholine (18:1)  (endoplasmic reticulum membrane)
   Genes: LRO1 [YNR008W]
   Evidence: PMID 22345606

36. PE (1-16:0, 2-18:1) diacylglycerol (1-16:1, 2-16:1) acyltransferase, ER membrane, EC 2.3.1.158
   diglyceride (1-16:1, 2-16:1) + phosphatidylethanolamine (1-16:0, 2-18:1) <=> triglyceride (1-16:1, 2-16:1, 3-18:1) + 1-acylglycerophosphoethanolamine (16:0)  (endoplasmic reticulum membrane)
   Genes: LRO1 [YNR008W]
   Evidence: PMID 22345606

37. PE (1-16:1, 2-18:1) diacylglycerol (1-16:1, 2-16:1) acyltransferase, ER membrane, EC 2.3.1.158
   diglyceride (1-16:1, 2-16:1) + phosphatidylethanolamine (1-16:1, 2-18:1) <=> triglyceride (1-16:1, 2-16:1, 3-18:1) + 1-acylglycerophosphoethanolamine (16:1)  (endoplasmic reticulum membrane)
   Genes: LRO1 [YNR008W]
   Evidence: PMID 22345606

38. PE (1-18:0, 2-18:1) diacylglycerol (1-16:1, 2-16:1) acyltransferase, ER membrane, EC 2.3.1.158
   diglyceride (1-16:1, 2-16:1) + phosphatidylethanolamine (1-18:0, 2-18:1) <=> triglyceride (1-16:1, 2-16:1, 3-18:1) + 1-acylglycerophosphoethanolamine (18:0)  (endoplasmic reticulum membrane)
   Genes: LRO1 [YNR008W]
   Evidence: PMID 22345606

39. PE (1-18:1, 2-18:1) diacylglycerol (1-16:1, 2-16:1) acyltransferase, ER membrane, EC 2.3.1.158
   diglyceride (1-16:1, 2-16:1) + phosphatidylethanolamine (1-18:1, 2-18:1) <=> triglyceride (1-16:1, 2-16:1, 3-18:1) + 1-acylglycerophosphoethanolamine (18:1)  (endoplasmic reticulum membrane)
   Genes: LRO1 [YNR008W]
   Evidence: PMID 22345606

40. PC (1-16:0, 2-18:1) diacylglycerol (1-16:1, 2-16:1) acyltransferase, ER membrane, EC 2.3.1.158
   diglyceride (1-16:1, 2-16:1) + phosphatidylcholine (1-16:0, 2-18:1) <=> triglyceride (1-16:1, 2-16:1, 3-18:1) + 1-acylglycerophosphocholine (16:0)  (endoplasmic reticulum membrane)
   Genes: LRO1 [YNR008W]
   Evidence: PMID 22345606

41. PC (1-16:1, 2-18:1) diacylglycerol (1-16:1, 2-16:1) acyltransferase, ER membrane, EC 2.3.1.158
   diglyceride (1-16:1, 2-16:1) + phosphatidylcholine (1-16:1, 2-18:1) <=> triglyceride (1-16:1, 2-16:1, 3-18:1) + 1-acylglycerophosphocholine (16:1)  (endoplasmic reticulum membrane)
   Genes: LRO1 [YNR008W]
   Evidence: PMID 22345606

42. PC (1-18:0, 2-18:1) diacylglycerol (1-16:1, 2-16:1) acyltransferase, ER membrane, EC 2.3.1.158
   diglyceride (1-16:1, 2-16:1) + phosphatidylcholine (1-18:0, 2-18:1) <=> triglyceride (1-16:1, 2-16:1, 3-18:1) + 1-acylglycerophosphocholine (18:0)  (endoplasmic reticulum membrane)
   Genes: LRO1 [YNR008W]
   Evidence: PMID 22345606

43. PC (1-18:0, 2-16:1) diacylglycerol (1-18:0, 2-16:1) acyltransferase, ER membrane, EC 2.3.1.158
   diglyceride (1-18:0, 2-16:1) + phosphatidylcholine (1-18:0, 2-16:1) <=> triglyceride (1-18:0, 2-16:1, 3-16:1) + 1-acylglycerophosphocholine (18:0)  (endoplasmic reticulum membrane)
   Genes: LRO1 [YNR008W]
   Evidence: PMID 22345606

44. PE (1-16:0, 2-16:1) diacylglycerol (1-18:0, 2-16:1) acyltransferase, ER membrane, EC 2.3.1.158
   diglyceride (1-18:0, 2-16:1) + phosphatidylethanolamine (1-16:0, 2-16:1) <=> triglyceride (1-18:0, 2-16:1, 3-16:1) + 1-acylglycerophosphoethanolamine (16:0)  (endoplasmic reticulum membrane)
   Genes: LRO1 [YNR008W]
   Evidence: PMID 22345606

45. PE (1-16:1, 2-16:1) diacylglycerol (1-18:0, 2-16:1) acyltransferase, ER membrane, EC 2.3.1.158
   diglyceride (1-18:0, 2-16:1) + phosphatidylethanolamine (1-16:1, 2-16:1) <=> triglyceride (1-18:0, 2-16:1, 3-16:1) + 1-acylglycerophosphoethanolamine (16:1)  (endoplasmic reticulum membrane)
   Genes: LRO1 [YNR008W]
   Evidence: PMID 22345606

46. PE (1-18:0, 2-16:1) diacylglycerol (1-18:0, 2-16:1) acyltransferase, ER membrane, EC 2.3.1.158
   diglyceride (1-18:0, 2-16:1) + phosphatidylethanolamine (1-18:0, 2-16:1) <=> triglyceride (1-18:0, 2-16:1, 3-16:1) + 1-acylglycerophosphoethanolamine (18:0)  (endoplasmic reticulum membrane)
   Genes: LRO1 [YNR008W]
   Evidence: PMID 22345606

47. PE (1-18:1, 2-16:1) diacylglycerol (1-18:0, 2-16:1) acyltransferase, ER membrane, EC 2.3.1.158
   diglyceride (1-18:0, 2-16:1) + phosphatidylethanolamine (1-18:1, 2-16:1) <=> triglyceride (1-18:0, 2-16:1, 3-16:1) + 1-acylglycerophosphoethanolamine (18:1)  (endoplasmic reticulum membrane)
   Genes: LRO1 [YNR008W]
   Evidence: PMID 22345606

48. PC (1-16:0, 2-16:1) diacylglycerol (1-18:0, 2-16:1) acyltransferase, ER membrane, EC 2.3.1.158
   diglyceride (1-18:0, 2-16:1) + phosphatidylcholine (1-16:0, 2-16:1) <=> triglyceride (1-18:0, 2-16:1, 3-16:1) + 1-acylglycerophosphocholine (16:0)  (endoplasmic reticulum membrane)
   Genes: LRO1 [YNR008W]
   Evidence: PMID 22345606

49. PC (1-16:1, 2-16:1) diacylglycerol (1-18:0, 2-16:1) acyltransferase, ER membrane, EC 2.3.1.158
   diglyceride (1-18:0, 2-16:1) + phosphatidylcholine (1-16:1, 2-16:1) <=> triglyceride (1-18:0, 2-16:1, 3-16:1) + 1-acylglycerophosphocholine (16:1)  (endoplasmic reticulum membrane)
   Genes: LRO1 [YNR008W]
   Evidence: PMID 22345606

50. PC (1-18:1, 2-16:1) diacylglycerol (1-18:0, 2-16:1) acyltransferase, ER membrane, EC 2.3.1.158
   diglyceride (1-18:0, 2-16:1) + phosphatidylcholine (1-18:1, 2-16:1) <=> triglyceride (1-18:0, 2-16:1, 3-16:1) + 1-acylglycerophosphocholine (18:1)  (endoplasmic reticulum membrane)
   Genes: LRO1 [YNR008W]
   Evidence: PMID 22345606

51. PC (1-18:1, 2-18:1) diacylglycerol (1-18:0, 2-16:1) acyltransferase, ER membrane, EC 2.3.1.158
   diglyceride (1-18:0, 2-16:1) + phosphatidylcholine (1-18:1, 2-18:1) <=> triglyceride (1-18:0, 2-16:1, 3-18:1) + 1-acylglycerophosphocholine (18:1)  (endoplasmic reticulum membrane)
   Genes: LRO1 [YNR008W]
   Evidence: PMID 22345606

52. PE (1-16:0, 2-18:1) diacylglycerol (1-18:0, 2-16:1) acyltransferase, ER membrane, EC 2.3.1.158
   diglyceride (1-18:0, 2-16:1) + phosphatidylethanolamine (1-16:0, 2-18:1) <=> triglyceride (1-18:0, 2-16:1, 3-18:1) + 1-acylglycerophosphoethanolamine (16:0)  (endoplasmic reticulum membrane)
   Genes: LRO1 [YNR008W]
   Evidence: PMID 22345606

53. PE (1-16:1, 2-18:1) diacylglycerol (1-18:0, 2-16:1) acyltransferase, ER membrane, EC 2.3.1.158
   diglyceride (1-18:0, 2-16:1) + phosphatidylethanolamine (1-16:1, 2-18:1) <=> triglyceride (1-18:0, 2-16:1, 3-18:1) + 1-acylglycerophosphoethanolamine (16:1)  (endoplasmic reticulum membrane)
   Genes: LRO1 [YNR008W]
   Evidence: PMID 22345606

54. PE (1-18:0, 2-18:1) diacylglycerol (1-18:0, 2-16:1) acyltransferase, ER membrane, EC 2.3.1.158
   diglyceride (1-18:0, 2-16:1) + phosphatidylethanolamine (1-18:0, 2-18:1) <=> triglyceride (1-18:0, 2-16:1, 3-18:1) + 1-acylglycerophosphoethanolamine (18:0)  (endoplasmic reticulum membrane)
   Genes: LRO1 [YNR008W]
   Evidence: PMID 22345606

55. PE (1-18:1, 2-18:1) diacylglycerol (1-18:0, 2-16:1) acyltransferase, ER membrane, EC 2.3.1.158
   diglyceride (1-18:0, 2-16:1) + phosphatidylethanolamine (1-18:1, 2-18:1) <=> triglyceride (1-18:0, 2-16:1, 3-18:1) + 1-acylglycerophosphoethanolamine (18:1)  (endoplasmic reticulum membrane)
   Genes: LRO1 [YNR008W]
   Evidence: PMID 22345606

56. PC (1-16:0, 2-18:1) diacylglycerol (1-18:0, 2-16:1) acyltransferase, ER membrane, EC 2.3.1.158
   diglyceride (1-18:0, 2-16:1) + phosphatidylcholine (1-16:0, 2-18:1) <=> triglyceride (1-18:0, 2-16:1, 3-18:1) + 1-acylglycerophosphocholine (16:0)  (endoplasmic reticulum membrane)
   Genes: LRO1 [YNR008W]
   Evidence: PMID 22345606

57. PC (1-16:1, 2-18:1) diacylglycerol (1-18:0, 2-16:1) acyltransferase, ER membrane, EC 2.3.1.158
   diglyceride (1-18:0, 2-16:1) + phosphatidylcholine (1-16:1, 2-18:1) <=> triglyceride (1-18:0, 2-16:1, 3-18:1) + 1-acylglycerophosphocholine (16:1)  (endoplasmic reticulum membrane)
   Genes: LRO1 [YNR008W]
   Evidence: PMID 22345606

58. PC (1-18:0, 2-18:1) diacylglycerol (1-18:0, 2-16:1) acyltransferase, ER membrane, EC 2.3.1.158
   diglyceride (1-18:0, 2-16:1) + phosphatidylcholine (1-18:0, 2-18:1) <=> triglyceride (1-18:0, 2-16:1, 3-18:1) + 1-acylglycerophosphocholine (18:0)  (endoplasmic reticulum membrane)
   Genes: LRO1 [YNR008W]
   Evidence: PMID 22345606

59. PC (1-18:0, 2-16:1) diacylglycerol (1-18:1, 2-16:1) acyltransferase, ER membrane, EC 2.3.1.158
   diglyceride (1-18:1, 2-16:1) + phosphatidylcholine (1-18:0, 2-16:1) <=> triglyceride (1-18:1, 2-16:1, 3-16:1) + 1-acylglycerophosphocholine (18:0)  (endoplasmic reticulum membrane)
   Genes: LRO1 [YNR008W]
   Evidence: PMID 22345606

60. PE (1-16:0, 2-16:1) diacylglycerol (1-18:1, 2-16:1) acyltransferase, ER membrane, EC 2.3.1.158
   diglyceride (1-18:1, 2-16:1) + phosphatidylethanolamine (1-16:0, 2-16:1) <=> triglyceride (1-18:1, 2-16:1, 3-16:1) + 1-acylglycerophosphoethanolamine (16:0)  (endoplasmic reticulum membrane)
   Genes: LRO1 [YNR008W]
   Evidence: PMID 22345606

61. PE (1-16:1, 2-16:1) diacylglycerol (1-18:1, 2-16:1) acyltransferase, ER membrane, EC 2.3.1.158
   diglyceride (1-18:1, 2-16:1) + phosphatidylethanolamine (1-16:1, 2-16:1) <=> triglyceride (1-18:1, 2-16:1, 3-16:1) + 1-acylglycerophosphoethanolamine (16:1)  (endoplasmic reticulum membrane)
   Genes: LRO1 [YNR008W]
   Evidence: PMID 22345606

62. PE (1-18:0, 2-16:1) diacylglycerol (1-18:1, 2-16:1) acyltransferase, ER membrane, EC 2.3.1.158
   diglyceride (1-18:1, 2-16:1) + phosphatidylethanolamine (1-18:0, 2-16:1) <=> triglyceride (1-18:1, 2-16:1, 3-16:1) + 1-acylglycerophosphoethanolamine (18:0)  (endoplasmic reticulum membrane)
   Genes: LRO1 [YNR008W]
   Evidence: PMID 22345606

63. PE (1-18:1, 2-16:1) diacylglycerol (1-18:1, 2-16:1) acyltransferase, ER membrane, EC 2.3.1.158
   diglyceride (1-18:1, 2-16:1) + phosphatidylethanolamine (1-18:1, 2-16:1) <=> triglyceride (1-18:1, 2-16:1, 3-16:1) + 1-acylglycerophosphoethanolamine (18:1)  (endoplasmic reticulum membrane)
   Genes: LRO1 [YNR008W]
   Evidence: PMID 22345606

64. PC (1-16:0, 2-16:1) diacylglycerol (1-18:1, 2-16:1) acyltransferase, ER membrane, EC 2.3.1.158
   diglyceride (1-18:1, 2-16:1) + phosphatidylcholine (1-16:0, 2-16:1) <=> triglyceride (1-18:1, 2-16:1, 3-16:1) + 1-acylglycerophosphocholine (16:0)  (endoplasmic reticulum membrane)
   Genes: LRO1 [YNR008W]
   Evidence: PMID 22345606

65. PC (1-16:1, 2-16:1) diacylglycerol (1-18:1, 2-16:1) acyltransferase, ER membrane, EC 2.3.1.158
   diglyceride (1-18:1, 2-16:1) + phosphatidylcholine (1-16:1, 2-16:1) <=> triglyceride (1-18:1, 2-16:1, 3-16:1) + 1-acylglycerophosphocholine (16:1)  (endoplasmic reticulum membrane)
   Genes: LRO1 [YNR008W]
   Evidence: PMID 22345606

66. PC (1-18:1, 2-16:1) diacylglycerol (1-18:1, 2-16:1) acyltransferase, ER membrane, EC 2.3.1.158
   diglyceride (1-18:1, 2-16:1) + phosphatidylcholine (1-18:1, 2-16:1) <=> triglyceride (1-18:1, 2-16:1, 3-16:1) + 1-acylglycerophosphocholine (18:1)  (endoplasmic reticulum membrane)
   Genes: LRO1 [YNR008W]
   Evidence: PMID 22345606

67. PC (1-18:1, 2-18:1) diacylglycerol (1-18:1, 2-16:1) acyltransferase, ER membrane, EC 2.3.1.158
   diglyceride (1-18:1, 2-16:1) + phosphatidylcholine (1-18:1, 2-18:1) <=> triglyceride (1-18:1, 2-16:1, 3-18:1) + 1-acylglycerophosphocholine (18:1)  (endoplasmic reticulum membrane)
   Genes: LRO1 [YNR008W]
   Evidence: PMID 22345606

68. PE (1-16:0, 2-18:1) diacylglycerol (1-18:1, 2-16:1) acyltransferase, ER membrane, EC 2.3.1.158
   diglyceride (1-18:1, 2-16:1) + phosphatidylethanolamine (1-16:0, 2-18:1) <=> triglyceride (1-18:1, 2-16:1, 3-18:1) + 1-acylglycerophosphoethanolamine (16:0)  (endoplasmic reticulum membrane)
   Genes: LRO1 [YNR008W]
   Evidence: PMID 22345606

69. PE (1-16:1, 2-18:1) diacylglycerol (1-18:1, 2-16:1) acyltransferase, ER membrane, EC 2.3.1.158
   diglyceride (1-18:1, 2-16:1) + phosphatidylethanolamine (1-16:1, 2-18:1) <=> triglyceride (1-18:1, 2-16:1, 3-18:1) + 1-acylglycerophosphoethanolamine (16:1)  (endoplasmic reticulum membrane)
   Genes: LRO1 [YNR008W]
   Evidence: PMID 22345606

70. PE (1-18:0, 2-18:1) diacylglycerol (1-18:1, 2-16:1) acyltransferase, ER membrane, EC 2.3.1.158
   diglyceride (1-18:1, 2-16:1) + phosphatidylethanolamine (1-18:0, 2-18:1) <=> triglyceride (1-18:1, 2-16:1, 3-18:1) + 1-acylglycerophosphoethanolamine (18:0)  (endoplasmic reticulum membrane)
   Genes: LRO1 [YNR008W]
   Evidence: PMID 22345606

71. PE (1-18:1, 2-18:1) diacylglycerol (1-18:1, 2-16:1) acyltransferase, ER membrane, EC 2.3.1.158
   diglyceride (1-18:1, 2-16:1) + phosphatidylethanolamine (1-18:1, 2-18:1) <=> triglyceride (1-18:1, 2-16:1, 3-18:1) + 1-acylglycerophosphoethanolamine (18:1)  (endoplasmic reticulum membrane)
   Genes: LRO1 [YNR008W]
   Evidence: PMID 22345606

72. PC (1-16:0, 2-18:1) diacylglycerol (1-18:1, 2-16:1) acyltransferase, ER membrane, EC 2.3.1.158
   diglyceride (1-18:1, 2-16:1) + phosphatidylcholine (1-16:0, 2-18:1) <=> triglyceride (1-18:1, 2-16:1, 3-18:1) + 1-acylglycerophosphocholine (16:0)  (endoplasmic reticulum membrane)
   Genes: LRO1 [YNR008W]
   Evidence: PMID 22345606

73. PC (1-16:1, 2-18:1) diacylglycerol (1-18:1, 2-16:1) acyltransferase, ER membrane, EC 2.3.1.158
   diglyceride (1-18:1, 2-16:1) + phosphatidylcholine (1-16:1, 2-18:1) <=> triglyceride (1-18:1, 2-16:1, 3-18:1) + 1-acylglycerophosphocholine (16:1)  (endoplasmic reticulum membrane)
   Genes: LRO1 [YNR008W]
   Evidence: PMID 22345606

74. PC (1-18:0, 2-18:1) diacylglycerol (1-18:1, 2-16:1) acyltransferase, ER membrane, EC 2.3.1.158
   diglyceride (1-18:1, 2-16:1) + phosphatidylcholine (1-18:0, 2-18:1) <=> triglyceride (1-18:1, 2-16:1, 3-18:1) + 1-acylglycerophosphocholine (18:0)  (endoplasmic reticulum membrane)
   Genes: LRO1 [YNR008W]
   Evidence: PMID 22345606

75. PC (1-18:0, 2-16:1) diacylglycerol (1-16:0, 2-18:1) acyltransferase, ER membrane, EC 2.3.1.158
   diglyceride (1-16:0, 2-18:1) + phosphatidylcholine (1-18:0, 2-16:1) <=> triglyceride (1-16:0, 2-18:1, 3-16:1) + 1-acylglycerophosphocholine (18:0)  (endoplasmic reticulum membrane)
   Genes: LRO1 [YNR008W]
   Evidence: PMID 22345606

76. PE (1-16:0, 2-16:1) diacylglycerol (1-16:0, 2-18:1) acyltransferase, ER membrane, EC 2.3.1.158
   diglyceride (1-16:0, 2-18:1) + phosphatidylethanolamine (1-16:0, 2-16:1) <=> triglyceride (1-16:0, 2-18:1, 3-16:1) + 1-acylglycerophosphoethanolamine (16:0)  (endoplasmic reticulum membrane)
   Genes: LRO1 [YNR008W]
   Evidence: PMID 22345606

77. PE (1-16:1, 2-16:1) diacylglycerol (1-16:0, 2-18:1) acyltransferase, ER membrane, EC 2.3.1.158
   diglyceride (1-16:0, 2-18:1) + phosphatidylethanolamine (1-16:1, 2-16:1) <=> triglyceride (1-16:0, 2-18:1, 3-16:1) + 1-acylglycerophosphoethanolamine (16:1)  (endoplasmic reticulum membrane)
   Genes: LRO1 [YNR008W]
   Evidence: PMID 22345606

78. PE (1-18:0, 2-16:1) diacylglycerol (1-16:0, 2-18:1) acyltransferase, ER membrane, EC 2.3.1.158
   diglyceride (1-16:0, 2-18:1) + phosphatidylethanolamine (1-18:0, 2-16:1) <=> triglyceride (1-16:0, 2-18:1, 3-16:1) + 1-acylglycerophosphoethanolamine (18:0)  (endoplasmic reticulum membrane)
   Genes: LRO1 [YNR008W]
   Evidence: PMID 22345606

79. PE (1-18:1, 2-16:1) diacylglycerol (1-16:0, 2-18:1) acyltransferase, ER membrane, EC 2.3.1.158
   diglyceride (1-16:0, 2-18:1) + phosphatidylethanolamine (1-18:1, 2-16:1) <=> triglyceride (1-16:0, 2-18:1, 3-16:1) + 1-acylglycerophosphoethanolamine (18:1)  (endoplasmic reticulum membrane)
   Genes: LRO1 [YNR008W]
   Evidence: PMID 22345606

80. PC (1-16:0, 2-16:1) diacylglycerol (1-16:0, 2-18:1) acyltransferase, ER membrane, EC 2.3.1.158
   diglyceride (1-16:0, 2-18:1) + phosphatidylcholine (1-16:0, 2-16:1) <=> triglyceride (1-16:0, 2-18:1, 3-16:1) + 1-acylglycerophosphocholine (16:0)  (endoplasmic reticulum membrane)
   Genes: LRO1 [YNR008W]
   Evidence: PMID 22345606

81. PC (1-16:1, 2-16:1) diacylglycerol (1-16:0, 2-18:1) acyltransferase, ER membrane, EC 2.3.1.158
   diglyceride (1-16:0, 2-18:1) + phosphatidylcholine (1-16:1, 2-16:1) <=> triglyceride (1-16:0, 2-18:1, 3-16:1) + 1-acylglycerophosphocholine (16:1)  (endoplasmic reticulum membrane)
   Genes: LRO1 [YNR008W]
   Evidence: PMID 22345606

82. PC (1-18:1, 2-16:1) diacylglycerol (1-16:0, 2-18:1) acyltransferase, ER membrane, EC 2.3.1.158
   diglyceride (1-16:0, 2-18:1) + phosphatidylcholine (1-18:1, 2-16:1) <=> triglyceride (1-16:0, 2-18:1, 3-16:1) + 1-acylglycerophosphocholine (18:1)  (endoplasmic reticulum membrane)
   Genes: LRO1 [YNR008W]
   Evidence: PMID 22345606

83. PC (1-18:1, 2-18:1) diacylglycerol (1-16:0, 2-18:1) acyltransferase, ER membrane, EC 2.3.1.158
   diglyceride (1-16:0, 2-18:1) + phosphatidylcholine (1-18:1, 2-18:1) <=> triglyceride (1-16:0, 2-18:1, 3-18:1) + 1-acylglycerophosphocholine (18:1)  (endoplasmic reticulum membrane)
   Genes: LRO1 [YNR008W]
   Evidence: PMID 22345606

84. PE (1-16:0, 2-18:1) diacylglycerol (1-16:0, 2-18:1) acyltransferase, ER membrane, EC 2.3.1.158
   diglyceride (1-16:0, 2-18:1) + phosphatidylethanolamine (1-16:0, 2-18:1) <=> triglyceride (1-16:0, 2-18:1, 3-18:1) + 1-acylglycerophosphoethanolamine (16:0)  (endoplasmic reticulum membrane)
   Genes: LRO1 [YNR008W]
   Evidence: PMID 22345606

85. PE (1-16:1, 2-18:1) diacylglycerol (1-16:0, 2-18:1) acyltransferase, ER membrane, EC 2.3.1.158
   diglyceride (1-16:0, 2-18:1) + phosphatidylethanolamine (1-16:1, 2-18:1) <=> triglyceride (1-16:0, 2-18:1, 3-18:1) + 1-acylglycerophosphoethanolamine (16:1)  (endoplasmic reticulum membrane)
   Genes: LRO1 [YNR008W]
   Evidence: PMID 22345606

86. PE (1-18:0, 2-18:1) diacylglycerol (1-16:0, 2-18:1) acyltransferase, ER membrane, EC 2.3.1.158
   diglyceride (1-16:0, 2-18:1) + phosphatidylethanolamine (1-18:0, 2-18:1) <=> triglyceride (1-16:0, 2-18:1, 3-18:1) + 1-acylglycerophosphoethanolamine (18:0)  (endoplasmic reticulum membrane)
   Genes: LRO1 [YNR008W]
   Evidence: PMID 22345606

87. PE (1-18:1, 2-18:1) diacylglycerol (1-16:0, 2-18:1) acyltransferase, ER membrane, EC 2.3.1.158
   diglyceride (1-16:0, 2-18:1) + phosphatidylethanolamine (1-18:1, 2-18:1) <=> triglyceride (1-16:0, 2-18:1, 3-18:1) + 1-acylglycerophosphoethanolamine (18:1)  (endoplasmic reticulum membrane)
   Genes: LRO1 [YNR008W]
   Evidence: PMID 22345606

88. PC (1-16:0, 2-18:1) diacylglycerol (1-16:0, 2-18:1) acyltransferase, ER membrane, EC 2.3.1.158
   diglyceride (1-16:0, 2-18:1) + phosphatidylcholine (1-16:0, 2-18:1) <=> triglyceride (1-16:0, 2-18:1, 3-18:1) + 1-acylglycerophosphocholine (16:0)  (endoplasmic reticulum membrane)
   Genes: LRO1 [YNR008W]
   Evidence: PMID 22345606

89. PC (1-16:1, 2-18:1) diacylglycerol (1-16:0, 2-18:1) acyltransferase, ER membrane, EC 2.3.1.158
   diglyceride (1-16:0, 2-18:1) + phosphatidylcholine (1-16:1, 2-18:1) <=> triglyceride (1-16:0, 2-18:1, 3-18:1) + 1-acylglycerophosphocholine (16:1)  (endoplasmic reticulum membrane)
   Genes: LRO1 [YNR008W]
   Evidence: PMID 22345606

90. PC (1-18:0, 2-18:1) diacylglycerol (1-16:0, 2-18:1) acyltransferase, ER membrane, EC 2.3.1.158
   diglyceride (1-16:0, 2-18:1) + phosphatidylcholine (1-18:0, 2-18:1) <=> triglyceride (1-16:0, 2-18:1, 3-18:1) + 1-acylglycerophosphocholine (18:0)  (endoplasmic reticulum membrane)
   Genes: LRO1 [YNR008W]
   Evidence: PMID 22345606

91. PC (1-18:0, 2-16:1) diacylglycerol (1-16:1, 2-18:1) acyltransferase, ER membrane, EC 2.3.1.158
   diglyceride (1-16:1, 2-18:1) + phosphatidylcholine (1-18:0, 2-16:1) <=> triglyceride (1-16:1, 2-18:1, 3-16:1) + 1-acylglycerophosphocholine (18:0)  (endoplasmic reticulum membrane)
   Genes: LRO1 [YNR008W]
   Evidence: PMID 22345606

92. PE (1-16:0, 2-16:1) diacylglycerol (1-16:1, 2-18:1) acyltransferase, ER membrane, EC 2.3.1.158
   diglyceride (1-16:1, 2-18:1) + phosphatidylethanolamine (1-16:0, 2-16:1) <=> triglyceride (1-16:1, 2-18:1, 3-16:1) + 1-acylglycerophosphoethanolamine (16:0)  (endoplasmic reticulum membrane)
   Genes: LRO1 [YNR008W]
   Evidence: PMID 22345606

93. PE (1-16:1, 2-16:1) diacylglycerol (1-16:1, 2-18:1) acyltransferase, ER membrane, EC 2.3.1.158
   diglyceride (1-16:1, 2-18:1) + phosphatidylethanolamine (1-16:1, 2-16:1) <=> triglyceride (1-16:1, 2-18:1, 3-16:1) + 1-acylglycerophosphoethanolamine (16:1)  (endoplasmic reticulum membrane)
   Genes: LRO1 [YNR008W]
   Evidence: PMID 22345606

94. PE (1-18:0, 2-16:1) diacylglycerol (1-16:1, 2-18:1) acyltransferase, ER membrane, EC 2.3.1.158
   diglyceride (1-16:1, 2-18:1) + phosphatidylethanolamine (1-18:0, 2-16:1) <=> triglyceride (1-16:1, 2-18:1, 3-16:1) + 1-acylglycerophosphoethanolamine (18:0)  (endoplasmic reticulum membrane)
   Genes: LRO1 [YNR008W]
   Evidence: PMID 22345606

95. PE (1-18:1, 2-16:1) diacylglycerol (1-16:1, 2-18:1) acyltransferase, ER membrane, EC 2.3.1.158
   diglyceride (1-16:1, 2-18:1) + phosphatidylethanolamine (1-18:1, 2-16:1) <=> triglyceride (1-16:1, 2-18:1, 3-16:1) + 1-acylglycerophosphoethanolamine (18:1)  (endoplasmic reticulum membrane)
   Genes: LRO1 [YNR008W]
   Evidence: PMID 22345606

96. PC (1-16:0, 2-16:1) diacylglycerol (1-16:1, 2-18:1) acyltransferase, ER membrane, EC 2.3.1.158
   diglyceride (1-16:1, 2-18:1) + phosphatidylcholine (1-16:0, 2-16:1) <=> triglyceride (1-16:1, 2-18:1, 3-16:1) + 1-acylglycerophosphocholine (16:0)  (endoplasmic reticulum membrane)
   Genes: LRO1 [YNR008W]
   Evidence: PMID 22345606

97. PC (1-16:1, 2-16:1) diacylglycerol (1-16:1, 2-18:1) acyltransferase, ER membrane, EC 2.3.1.158
   diglyceride (1-16:1, 2-18:1) + phosphatidylcholine (1-16:1, 2-16:1) <=> triglyceride (1-16:1, 2-18:1, 3-16:1) + 1-acylglycerophosphocholine (16:1)  (endoplasmic reticulum membrane)
   Genes: LRO1 [YNR008W]
   Evidence: PMID 22345606

98. PC (1-18:1, 2-16:1) diacylglycerol (1-16:1, 2-18:1) acyltransferase, ER membrane, EC 2.3.1.158
   diglyceride (1-16:1, 2-18:1) + phosphatidylcholine (1-18:1, 2-16:1) <=> triglyceride (1-16:1, 2-18:1, 3-16:1) + 1-acylglycerophosphocholine (18:1)  (endoplasmic reticulum membrane)
   Genes: LRO1 [YNR008W]
   Evidence: PMID 22345606

99. PC (1-18:1, 2-18:1) diacylglycerol (1-16:1, 2-18:1) acyltransferase, ER membrane, EC 2.3.1.158
   diglyceride (1-16:1, 2-18:1) + phosphatidylcholine (1-18:1, 2-18:1) <=> triglyceride (1-16:1, 2-18:1, 3-18:1) + 1-acylglycerophosphocholine (18:1)  (endoplasmic reticulum membrane)
   Genes: LRO1 [YNR008W]
   Evidence: PMID 22345606

100. PE (1-16:0, 2-18:1) diacylglycerol (1-16:1, 2-18:1) acyltransferase, ER membrane, EC 2.3.1.158
   diglyceride (1-16:1, 2-18:1) + phosphatidylethanolamine (1-16:0, 2-18:1) <=> triglyceride (1-16:1, 2-18:1, 3-18:1) + 1-acylglycerophosphoethanolamine (16:0)  (endoplasmic reticulum membrane)
   Genes: LRO1 [YNR008W]
   Evidence: PMID 22345606

101. PE (1-16:1, 2-18:1) diacylglycerol (1-16:1, 2-18:1) acyltransferase, ER membrane, EC 2.3.1.158
   diglyceride (1-16:1, 2-18:1) + phosphatidylethanolamine (1-16:1, 2-18:1) <=> triglyceride (1-16:1, 2-18:1, 3-18:1) + 1-acylglycerophosphoethanolamine (16:1)  (endoplasmic reticulum membrane)
   Genes: LRO1 [YNR008W]
   Evidence: PMID 22345606

102. PE (1-18:0, 2-18:1) diacylglycerol (1-16:1, 2-18:1) acyltransferase, ER membrane, EC 2.3.1.158
   diglyceride (1-16:1, 2-18:1) + phosphatidylethanolamine (1-18:0, 2-18:1) <=> triglyceride (1-16:1, 2-18:1, 3-18:1) + 1-acylglycerophosphoethanolamine (18:0)  (endoplasmic reticulum membrane)
   Genes: LRO1 [YNR008W]
   Evidence: PMID 22345606

103. PE (1-18:1, 2-18:1) diacylglycerol (1-16:1, 2-18:1) acyltransferase, ER membrane, EC 2.3.1.158
   diglyceride (1-16:1, 2-18:1) + phosphatidylethanolamine (1-18:1, 2-18:1) <=> triglyceride (1-16:1, 2-18:1, 3-18:1) + 1-acylglycerophosphoethanolamine (18:1)  (endoplasmic reticulum membrane)
   Genes: LRO1 [YNR008W]
   Evidence: PMID 22345606

104. PC (1-16:0, 2-18:1) diacylglycerol (1-16:1, 2-18:1) acyltransferase, ER membrane, EC 2.3.1.158
   diglyceride (1-16:1, 2-18:1) + phosphatidylcholine (1-16:0, 2-18:1) <=> triglyceride (1-16:1, 2-18:1, 3-18:1) + 1-acylglycerophosphocholine (16:0)  (endoplasmic reticulum membrane)
   Genes: LRO1 [YNR008W]
   Evidence: PMID 22345606

105. PC (1-16:1, 2-18:1) diacylglycerol (1-16:1, 2-18:1) acyltransferase, ER membrane, EC 2.3.1.158
   diglyceride (1-16:1, 2-18:1) + phosphatidylcholine (1-16:1, 2-18:1) <=> triglyceride (1-16:1, 2-18:1, 3-18:1) + 1-acylglycerophosphocholine (16:1)  (endoplasmic reticulum membrane)
   Genes: LRO1 [YNR008W]
   Evidence: PMID 22345606

106. PC (1-18:0, 2-18:1) diacylglycerol (1-16:1, 2-18:1) acyltransferase, ER membrane, EC 2.3.1.158
   diglyceride (1-16:1, 2-18:1) + phosphatidylcholine (1-18:0, 2-18:1) <=> triglyceride (1-16:1, 2-18:1, 3-18:1) + 1-acylglycerophosphocholine (18:0)  (endoplasmic reticulum membrane)
   Genes: LRO1 [YNR008W]
   Evidence: PMID 22345606

107. PC (1-18:0, 2-16:1) diacylglycerol (1-18:0, 2-18:1) acyltransferase, ER membrane, EC 2.3.1.158
   diglyceride (1-18:0, 2-18:1) + phosphatidylcholine (1-18:0, 2-16:1) <=> triglyceride (1-18:0, 2-18:1, 3-16:1) + 1-acylglycerophosphocholine (18:0)  (endoplasmic reticulum membrane)
   Genes: LRO1 [YNR008W]
   Evidence: PMID 22345606

108. PE (1-16:0, 2-16:1) diacylglycerol (1-18:0, 2-18:1) acyltransferase, ER membrane, EC 2.3.1.158
   diglyceride (1-18:0, 2-18:1) + phosphatidylethanolamine (1-16:0, 2-16:1) <=> triglyceride (1-18:0, 2-18:1, 3-16:1) + 1-acylglycerophosphoethanolamine (16:0)  (endoplasmic reticulum membrane)
   Genes: LRO1 [YNR008W]
   Evidence: PMID 22345606

109. PE (1-16:1, 2-16:1) diacylglycerol (1-18:0, 2-18:1) acyltransferase, ER membrane, EC 2.3.1.158
   diglyceride (1-18:0, 2-18:1) + phosphatidylethanolamine (1-16:1, 2-16:1) <=> triglyceride (1-18:0, 2-18:1, 3-16:1) + 1-acylglycerophosphoethanolamine (16:1)  (endoplasmic reticulum membrane)
   Genes: LRO1 [YNR008W]
   Evidence: PMID 22345606

110. PE (1-18:0, 2-16:1) diacylglycerol (1-18:0, 2-18:1) acyltransferase, ER membrane, EC 2.3.1.158
   diglyceride (1-18:0, 2-18:1) + phosphatidylethanolamine (1-18:0, 2-16:1) <=> triglyceride (1-18:0, 2-18:1, 3-16:1) + 1-acylglycerophosphoethanolamine (18:0)  (endoplasmic reticulum membrane)
   Genes: LRO1 [YNR008W]
   Evidence: PMID 22345606

111. PE (1-18:1, 2-16:1) diacylglycerol (1-18:0, 2-18:1) acyltransferase, ER membrane, EC 2.3.1.158
   diglyceride (1-18:0, 2-18:1) + phosphatidylethanolamine (1-18:1, 2-16:1) <=> triglyceride (1-18:0, 2-18:1, 3-16:1) + 1-acylglycerophosphoethanolamine (18:1)  (endoplasmic reticulum membrane)
   Genes: LRO1 [YNR008W]
   Evidence: PMID 22345606

Subsystem: Glycerolipid metabolism